Pathway: Sulfur cycle - Thalassospira sp. A40-3
KEGG pathway thai01320
Organism: Thalassospira sp. A40-3 (Prokaryotes > Bacteria > Alphaproteobacteria > Thalassospira)
Projected from a reference pathway through KEGG orthologs, so not all of it need apply to this organism.
Only part of this genome's gene assignments is listed here.
Class: Pathway map

## Assimilatory sulfate reduction, sulfate => H2S (module M00176, partly present)
1. Sulfate => Adenylyl sulfate. ATP + Sulfate <=> Diphosphate + Adenylyl sulfate (R00529, EC 2.7.7.4). Catalysed by bifunctional enzyme CysN/CysC: cysN (IT893_05610); sulfate adenylyltransferase subunit 2: cysD (IT893_05615).
2. Adenylyl sulfate => 3'-Phosphoadenylyl sulfate. ATP + Adenylyl sulfate <=> ADP + 3'-Phosphoadenylyl sulfate (R00509, EC 2.7.1.25). Catalysed by bifunctional enzyme CysN/CysC: cysN.
3. 3'-Phosphoadenylyl sulfate => Sulfite. Thioredoxin + 3'-Phosphoadenylyl sulfate <=> Thioredoxin disulfide + Sulfite + Adenosine 3',5'-bisphosphate (R02021, EC 1.8.4.8). Catalysed by phosphoadenosine phosphosulfate reductase: IT893_03405.
4. Sulfite => Hydrogen sulfide. Hydrogen sulfide + 3 NADP+ + 3 H2O <=> Sulfite + 3 NADPH + 3 H+ (R00858, EC 1.8.1.2). Catalysed by sulfite reductase (NADPH) hemoprotein beta-component: IT893_06150.

## Further reactions
* Thiosulfate => Sulfate. Thiosulfate + 5 H2O + 8 Ferricytochrome c <=> 2 Sulfate + 8 Ferrocytochrome c + 10 H+ (R10151). Catalysed by L-cysteine S-thiosulfotransferase: soxA (IT893_08585); L-cysteine S-thiosulfotransferase: soxX (IT893_08570); S-sulfosulfanyl-L-cysteine sulfohydrolase: soxB (IT893_08590); sulfane dehydrogenase subunit SoxC: soxC (IT893_08595); sulfur-oxidizing protein SoxY: soxY (IT893_08575); sulfur-oxidizing protein SoxZ: soxZ (IT893_08580); S-disulfanyl-L-cysteine oxidoreductase SoxD: IT893_08600.
* Hydrogen sulfide => Sulfur. Hydrogen sulfide + 2 Ferricytochrome c <=> Sulfur + 2 Ferrocytochrome c + 2 H+ (R09499, EC 1.8.2.3). Catalysed by sulfide dehydrogenase [flavocytochrome c] flavoprotein chain: IT893_08610.
* Hydrogen sulfide => L-Cysteine. O-Acetyl-L-serine + Hydrogen sulfide <=> L-Cysteine + Acetate (R00897, EC 2.5.1.47). Catalysed by cysteine synthase: IT893_05930, IT893_10015, cysK (IT893_19520).

## Modules complete in this genome
* Cysteine biosynthesis, serine => cysteine (M00021)
* Sulfur oxidation, SOX system, thiosulfate => sulfate (M00595)
